One subsystem of 2702.108 (emmamglass/bacterialvaginosis_interactions), a genome-scale metabolic model of Gardnerella vaginalis: 4 reactions and 6 genes.
The model file names no subsystems; reactions are grouped by the subsystem or pathway that their identifiers have in BiGG, VMH, KEGG or MetaCyc, so a group may be only a fragment of its pathway.
The model names genes by KEGG entries, such as gwc:GWCH70_0704. These are probably homologs, not this organism's own genes.

- Sucrose + H2O ⇌ D-Fructose + ALPHA-D-GLUCOSE in the cytosol. Sucrose Alpha-Glucohydrolase (EC 3.2.1.10, 3.2.1.20, 3.2.1.26), encoded by gwc:GWCH70_0704 or gva:HMPREF0424_1332.
- beta-Lactose + H2O ⇌ beta D-Galactose + ALPHA-D-GLUCOSE in the cytosol. Lactose galactohydrolase (EC 3.2.1.108), encoded by bbf:BBB_0459.
- UDP-glucose ⇌ UDP-galactose in the cytosol. 4-epimerase (EC 5.1.3.2), encoded by gva:HMPREF0424_1119.
- UDP-galactose ⇌ UDP-D-galacto-1,4-furanose in the cytosol. UDP-D-galactopyranose furanomutase (EC 5.4.99.9), encoded by gva:HMPREF0424_1179 or lacy:A4V08_23345.

Subsystem: Galactose metabolism